One subsystem of SRR9219867.asm1 (Gibbons-Lab/2021_microbiome_course_data), a genome-scale metabolic model of an organism or community that the file does not name: 8 reactions and 15 genes.
The model file names no subsystems; reactions are grouped by the subsystem or pathway that their identifiers have in BiGG, VMH, KEGG or MetaCyc, so a group may be only a fragment of its pathway.

1. A6PAG
   ATP + D-Galactose -> ADP + D-Galactose 6-phosphate + H+  (cytosol)
   Genes: k141_225_25

2. CD6P
   CTP + D-Fructose 6-phosphate -> CDP + D-Fructose 1,6-bisphosphate + H+  (cytosol)
   Genes: k141_5_18

3. D Fructose 1 phosphate D glyceraldehyde 3 phosphate lyase, EC 4.1.2.13
   D-Fructose 1-phosphate <-> Dihydroxyacetone phosphate + D-Glyceraldehyde  (cytosol)
   Genes: k141_145_13 or k141_220_3 or k141_227_3 or k141_277_7 or k141_78_41

4. ID6P
   D-Fructose 6-phosphate + ITP -> D-Fructose 1,6-bisphosphate + H+ + IDP  (cytosol)
   Genes: k141_5_18

5. Mannose 1 phosphate guanylyltransferase, EC 2.7.7.13
   GTP + H+ + D-Mannose 1-phosphate -> GDP-D-mannose + Diphosphate  (cytosol)
   Genes: k141_187_89 or k141_190_44 or k141_190_54

6. L-rhamnose transport via proton symport
   H+ [extracellular space] + L-Rhamnose [extracellular space] -> H+ [cytosol] + L-Rhamnose [cytosol]
   Genes: k141_88_83

7. D sorbitol dehydrogenase  D fructose producing, EC 1.1.1.14, 1.1.1.15
   NAD+ + D-Sorbitol -> D-Fructose + H+ + NADH  (cytosol)
   Genes: k141_19_33 or k141_277_47 or k141_88_82 or k141_88_84

8. UTP:D-fructose-6-phosphate 1-phosphotransferase EC:2.7.1.11
   D-Fructose 6-phosphate + UTP -> D-Fructose 1,6-bisphosphate + H+ + UDP  (cytosol)
   Genes: k141_5_18

Genes: k141_225_25, k141_5_18, k141_145_13, k141_220_3, k141_227_3, k141_277_7, k141_78_41, k141_187_89, k141_190_44, k141_190_54, k141_88_83, k141_19_33, k141_277_47, k141_88_82, k141_88_84

Subsystem: Fructose and mannose metabolism